AGORA2 Helicobacter pylori Aklavik117: Phenylalanine metabolism
Organism: Helicobacter pylori Aklavik117
10 reactions and 12 genes.
Reactions are grouped by the subsystem they have in other AGORA2 strains.

reaction | equation | compartment | EC | gene rule | PMID
DDPA: 3-deoxy-D-arabino-heptulosonate 7-phosphate synthetase | D-Erythrose 4-phosphate + H2O + Phosphoenolpyruvate => 2-Dehydro-3-deoxy-D-arabino-heptonate 7-phosphate + phosphate | cytoplasm | 4.1.2.15 | unknown gene and HPAKL117_RS00680 and unknown gene | -
DHQS: 3-dehydroquinate synthase | 2-Dehydro-3-deoxy-D-arabino-heptonate 7-phosphate => 3-Dehydroquinate + phosphate | cytoplasm | 4.2.3.4 | WP_015085494.1 or HPAKL117_RS01420 | -
DHQTi: 3-dehydroquinate dehydratase, irreversible | 3-Dehydroquinate => 3-Dehydroshikimate + H2O | cytoplasm | 4.2.1.10 | HPAKL117_RS02000 or WP_015085580.1 | -
SHK3Dr: shikimate dehydrogenase | 3-Dehydroshikimate + H+ + NADPH <=> NADP+ + Shikimate | cytoplasm | 1.1.1.25 | HPAKL117_RS05935 or WP_015086202.1 | -
SHKK: shikimate kinase | ATP + Shikimate => ADP + H+ + Shikimate 5-phosphate | cytoplasm | 2.7.1.71 | 1055531.3.160_1.peg | -
PSCVT: 3-phosphoshikimate 1-carboxyvinyltransferase | Phosphoenolpyruvate + Shikimate 5-phosphate <=> 5-O-(1-Carboxyvinyl)-3-phosphoshikimate + phosphate | cytoplasm | 2.5.1.19 | 1055531.3.1006_6.peg | -
CHORS: chorismate synthase | 5-O-(1-Carboxyvinyl)-3-phosphoshikimate => chorismate + phosphate | cytoplasm | 4.2.3.5 | 1055531.3.646_9.peg | -
CHORM: chorismate mutase | chorismate => Prephenate | cytoplasm | 5.4.99.5 | 1055531.3.296_10.peg or 1055531.3.653_10_21.peg | -
LARGNAT: L-arogenate:2-oxoglutarate aminotransferase | L-Arogenate + Oxaloacetate <=> L-aspartate + Prephenate | cytoplasm | 2.6.1.57 | 1055531.3.653_10_21.peg | -
PHETA1: Phenylalanine Transaminase | 2-Oxoglutarate + L-phenylalanine <=> L-glutamate + keto-phenylpyruvate | cytoplasm | 2.6.1.1, 2.6.1.42, 2.6.1.5, 2.6.1.57, 2.6.1.58, 2.6.1.9 | 1055531.3.653_10_21.peg | -

Genes: 1055531.3.296_10.peg, 1055531.3.653_10_21.peg, 1055531.3.646_9.peg, HPAKL117_RS00680, WP_015085494.1, HPAKL117_RS01420, HPAKL117_RS02000, WP_015085580.1, 1055531.3.1006_6.peg, HPAKL117_RS05935, WP_015086202.1, 1055531.3.160_1.peg